One subsystem of Sco-GEM (hongzhonglu/AlphaGEM), a genome-scale metabolic model of Streptomyces coelicolor A3(2): 10 reactions and 16 genes.
The model file names no subsystems; reactions are grouped by the subsystem or pathway that their identifiers have in BiGG, VMH, KEGG or MetaCyc, so a group may be only a fragment of its pathway.

- 2-Amino-4-hydroxy-6-(erythro-1,2,3-trihydroxypropyl)dihydropteridine triphosphate + 3 H2O => Dihydroneopterin + 2 H+ + 3 Phosphate in the cytoplasm. alkaline phosphatase (Dihydroneopterin) (EC 3.1.3.1), encoded by SCO0828 or SCO1290 or SCO2068 or SCO2286.
- Glycolaldehyde + H2O + Nicotinamide adenine dinucleotide => Glycolate + 2 H+ + Nicotinamide adenine dinucleotide - reduced in the cytoplasm. Glycolaldehyde dehydrogenase (EC 1.2.1.21), encoded by SCO3486.
- ATP + 5-Formyltetrahydrofolate => ADP + Phosphate + 5,10-Methenyltetrahydrofolate in the cytoplasm. 5-Formyltetrahydrofolate cyclo-ligase (EC 6.3.3.2), encoded by SCO3183.
- H2O + 5,10-Methenyltetrahydrofolate <=> 10-Formyltetrahydrofolate + H+ in the cytoplasm. methenyltetrahydrofolate cyclohydrolase (EC 3.5.4.9), encoded by folD.
- 10-Formyltetrahydrofolate + H2O => Formate + H+ + 5,6,7,8-Tetrahydrofolate in the cytoplasm. formyltetrahydrofolate deformylase (EC 3.5.1.10), encoded by purU.
- Glycine + Nicotinamide adenine dinucleotide + 5,6,7,8-Tetrahydrofolate <=> CO2 + 5,10-Methylenetetrahydrofolate + Nicotinamide adenine dinucleotide - reduced + Ammonium in the cytoplasm. Glycine Cleavage System (EC 1.4.1.27), encoded by (gcvH and gcvP and gcvT and SCO0884) or (gcvH and gcvP and gcvT and pdhL) or (gcvH and gcvP and gcvT and SCO4919).
- 5,10-Methylenetetrahydrofolate + Nicotinamide adenine dinucleotide phosphate <=> 5,10-Methenyltetrahydrofolate + Nicotinamide adenine dinucleotide phosphate - reduced in the cytoplasm. methylenetetrahydrofolate dehydrogenase (NADP) (EC 1.5.1.5), encoded by folD.
- H2O + 5,10-Methenyltetrahydrofolate => 5-Formyltetrahydrofolate + H+ in the cytoplasm. Tetrahydrofolate aminomethyltransferase (EC 2.1.2.10), encoded by gcvT.
- 2 H+ + 5,10-Methylenetetrahydrofolate + Nicotinamide adenine dinucleotide - reduced => 5-Methyltetrahydrofolate + Nicotinamide adenine dinucleotide in the cytoplasm. 5,10-methylenetetrahydrofolate reductase (NADH) (EC 1.5.1.20), encoded by metF.
- ATP + L-Glutamate + 5,6,7,8-Tetrahydrofolate => ADP + Phosphate + THF-L-glutamate in the cytoplasm. tetrahydrofolate synthase (EC 6.3.2.17), encoded by fpgS.

Subsystem: Folate Metabolism